Planktothrix_agardhii_NIVA-CYA_56_3_net_KBase_model (jackmeersman/ComputationalBiologyResearch): Riboflavin metabolism
Organism: Planktothrix agardhii
9 reactions and 7 genes.
The model file names no subsystems; reactions are grouped by the subsystem or pathway that their identifiers have in BiGG, VMH, KEGG or MetaCyc, so a group may be only a fragment of its pathway.

1. D ribulose 5 phosphate formate lyase L 3 4 dihydroxybutan 2 one 4 phosphate forming, EC 4.1.99.12
   D-Ribulose5-phosphate => Formate + H+ + 3-4-dihydroxy-2-butanone4-phosphate  (cytosol_0)
   Genes: (kb|g.215753.CDS.2102) and (kb|g.215753.CDS.2102)

2. 5 amino 6 D ribitylaminouracil butanedionetransferase, EC 2.5.1.78
   4--1-D-Ribitylamino-5-aminouracil + 3-4-dihydroxy-2-butanone4-phosphate <=> 2 H2O + Phosphate + H+ + 6-7-Dimethyl-8--1-D-ribityllumazine  (cytosol_0)
   Genes: kb|g.215753.CDS.676

3. 6 7 Dimethyl 8 1 D ribityllumazine 6 7 dimethyl 8 1 D ribityllumazine 2 3 butanediyltransferase, EC 2.5.1.9
   H+ + 2 6-7-Dimethyl-8--1-D-ribityllumazine => Riboflavin + 4--1-D-Ribitylamino-5-aminouracil  (cytosol_0)
   Genes: kb|g.215753.CDS.835

4. ATP:riboflavin 5'-phosphotransferase, EC 2.7.1.26
   ATP + Riboflavin <=> ADP + FMN + H+  (cytosol_0)
   Genes: (kb|g.215753.CDS.1931) and (kb|g.215753.CDS.1931)

5. ATP:FMN adenylyltransferase, EC 2.7.7.2
   ATP + FMN => PPi + FAD  (cytosol_0)
   Genes: (kb|g.215753.CDS.1931) and (kb|g.215753.CDS.1931)

6. GTP 7 8 8 9 dihydrolase diphosphate forming, EC 3.5.4.25
   3 H2O + GTP => PPi + Formate + 3 H+ + 2,5-Diamino-6-(5'-phosphoribosylamino)-4-pyrimidineone  (cytosol_0)
   Genes: kb|g.215753.CDS.2102

7. 2 5 Diamino 6 hydroxy 4 5 phosphoribosylamino pyrimidine 2 aminohydrolase, EC 3.5.4.26
   H2O + H+ + 2,5-Diamino-6-(5'-phosphoribosylamino)-4-pyrimidineone => NH3 + 5-Amino-6--5-phosphoribosylaminouracil  (cytosol_0)
   Genes: ((kb|g.215753.CDS.4921) and (kb|g.215753.CDS.2802 or kb|g.215753.CDS.4921)) or ((kb|g.215753.CDS.1241))

8. 5-amino-6-(5-phosphoribitylamino)uracil:NADP+ 1'-oxidoreductase, EC 1.1.1.193
   NADP + 5-Amino-6--5-phosphoribitylaminouracil <=> NADPH + H+ + 5-Amino-6--5-phosphoribosylaminouracil  (cytosol_0)
   Genes: ((kb|g.215753.CDS.4921 or kb|g.215753.CDS.2802)) or ((kb|g.215753.CDS.4921 or kb|g.215753.CDS.2802))

9. pyrimidine phosphatase, EC 3.1.3.-, 3.1.3.104
   H2O + 5-Amino-6--5-phosphoribitylaminouracil => 4--1-D-Ribitylamino-5-aminouracil + Phosphate  (cytosol_0)
   Genes: unknown gene

Genes: kb|g.215753.CDS.2102, kb|g.215753.CDS.1931, kb|g.215753.CDS.676, kb|g.215753.CDS.835, kb|g.215753.CDS.4921, kb|g.215753.CDS.2802, kb|g.215753.CDS.1241